AGORA2 Streptococcus pneumoniae GA08825: Urea cycle
Organism: Streptococcus pneumoniae GA08825
4 reactions and 2 genes.

- L-Glutamate 5-semialdehyde → 1-Pyrroline-5-carboxylate + Water + proton in the cytosol. L-Glutamate 5-Semialdehyde Dehydratase (Spontaneous), no gene assigned. Rhea 28237; KEGG R03314; MetaNetX MNXR99897.
- Carbamoyl phosphate + Ornithine ⇌ L-citrulline + proton + hydrogenphosphate in the cytosol. ornithine carbamoyltransferase (EC 2.1.3.3), encoded by 1069628.3.2052_21.peg. MetaNetX MNXR51003.
- proton + Ornithine → Carbon dioxide + Putrescine in the cytosol. Ornithine Decarboxylase (EC 4.1.1.17), no gene assigned. Rhea 22967; KEGG R00670; MetaNetX MNXR102209.
- S-Adenosylmethioninamine + Putrescine → 5-Methylthioadenosine + proton + Spermidine in the cytosol. Spermidine Synthase (EC 2.5.1.16), encoded by CN82_RS07395. KEGG R01920; MetaNetX MNXR95860.